Pathway: Xylene degradation - Cellvibrio sp. KY-GH-1
KEGG pathway ceg00622
Organism: Cellvibrio sp. KY-GH-1 (Prokaryotes > Bacteria > other Gammaproteobacteria > Cellvibrio)
Derived from the reference map by orthology, which does not show that the pathway is active here.
Class: Metabolism > Xenobiotics biodegradation and metabolism

## Reactions
* Acetaldehyde <=> Acetyl-CoA. Acetaldehyde + CoA + NAD+ <=> Acetyl-CoA + NADH + H+ (R00228, EC 1.2.1.10). Catalysed by acetaldehyde/propanal dehydrogenase: D0C16_06470.
* Propanal <=> Propanoyl-CoA. Propanal + NAD+ + CoA <=> Propanoyl-CoA + NADH + H+ (R09097, EC 1.2.1.87). Catalysed by acetaldehyde/propanal dehydrogenase: D0C16_06470.
